biotin biosynthesis from 8-amino-7-oxononanoate I in Mycosarcoma maydis
Subsystem of Ustilago Maydis Genome-Scale Metabolic Model (iAMB-RWTH-Aachen/Ustilago_maydis-GEM), a genome-scale metabolic model of Mycosarcoma maydis. It holds 3 reactions and 2 genes.

1. S-Adenosyl-L-methionine:8-amino-7-oxononanoate aminotransferase, EC 2.6.1.62
   S-adenosyl-L-methionine + 8-amino-7-oxononanoate <-> S-adenosyl-4-methylthio-2-oxobutanoate + 7,8-diaminopelargonate  (cytoplasm)
   Genes: um02915

2. 7,8-Diaminononanoate:carbon-dioxide cyclo-ligase, EC 6.3.3.3
   CO2 + 7,8-diaminopelargonate + ATP -> 3 H+ + dethiobiotin + phosphate + ADP  (cytoplasm)
   Genes: um02915

3. 2.8.1.6-RXN
   a sulfurated + dethiobiotin + 2 S-adenosyl-L-methionine -> an unsulfurated + biotin + 2 5'-deoxyadenosine + 2 L-methionine + H+  (cytoplasm)
   Genes: um00315